A KEGG organism pathway
Organism: Pocillopora damicornis (lace coral) (Eukaryotes > Animals > other Eumetazoa > Cnidarians)
Projected from a reference pathway through KEGG orthologs, so not all of it need apply to this organism.

[Reaction sequence 1]
Step 1: beta-D-Glucose 6-phosphate => D-Glucono-1,5-lactone 6-phosphate. beta-D-Glucose 6-phosphate + NADP+ <=> D-Glucono-1,5-lactone 6-phosphate + NADPH + H+ (R02736, EC 1.1.1.363, 1.1.1.49). Catalysed by glucose-6-phosphate 1-dehydrogenase: 113682257; hexose-6-phosphate dehydrogenase: 113666448. Alternatively: beta-D-Glucose 6-phosphate + NAD+ <=> D-Glucono-1,5-lactone 6-phosphate + NADH + H+ (R10907, EC 1.1.1.363). Catalysed by glucose-6-phosphate 1-dehydrogenase: 113682257.
Step 2: D-Glucono-1,5-lactone 6-phosphate => 6-Phospho-D-gluconate. D-Glucono-1,5-lactone 6-phosphate + H2O <=> 6-Phospho-D-gluconate (R02035, EC 3.1.1.31). Catalysed by 6-phosphogluconolactonase: 113679220; hexose-6-phosphate dehydrogenase: 113666448.
Step 3: 6-Phospho-D-gluconate => D-Ribulose 5-phosphate. 6-Phospho-D-gluconate + NADP+ <=> D-Ribulose 5-phosphate + CO2 + NADPH + H+ (R01528, EC 1.1.1.44). Catalysed by 6-phosphogluconate dehydrogenase: 113672178. Alternatively: 6-Phospho-D-gluconate + NAD+ <=> D-Ribulose 5-phosphate + CO2 + NADH + H+ (R10221, EC 1.1.1.343). Catalysed by 6-phosphogluconate dehydrogenase: 113672178.
Step 4: D-Ribulose 5-phosphate <=> D-Xylulose 5-phosphate (R01529, EC 5.1.3.1). Catalysed by ribulose-phosphate 3-epimerase: 113679681.
Step 5: From the product of step 3: D-Ribulose 5-phosphate <=> D-Ribose 5-phosphate. D-Ribose 5-phosphate <=> D-Ribulose 5-phosphate (R01056, EC 5.3.1.6). Catalysed by ribose 5-phosphate isomerase A: 113673337.
Step 6: D-Ribose 5-phosphate + D-Xylulose 5-phosphate <=> Sedoheptulose 7-phosphate + D-Glyceraldehyde 3-phosphate. Sedoheptulose 7-phosphate + D-Glyceraldehyde 3-phosphate <=> D-Ribose 5-phosphate + D-Xylulose 5-phosphate (R01641, EC 2.2.1.1). Catalysed by transketolase: 113677222.
Step 7: Sedoheptulose 7-phosphate + D-Glyceraldehyde 3-phosphate <=> D-Erythrose 4-phosphate + D-Fructose 6-phosphate (R08575, EC 2.2.1.2). Catalysed by transaldolase: 113676440.
Step 8: D-Erythrose 4-phosphate + D-Xylulose 5-phosphate <=> D-Fructose 6-phosphate + D-Glyceraldehyde 3-phosphate. D-Fructose 6-phosphate + D-Glyceraldehyde 3-phosphate <=> D-Erythrose 4-phosphate + D-Xylulose 5-phosphate (R01067, EC 2.2.1.1). Catalysed by transketolase: 113677222.
Step 9: D-Fructose 6-phosphate <=> alpha-D-Glucose 6-phosphate. alpha-D-Glucose 6-phosphate <=> D-Fructose 6-phosphate (R13199, EC 5.3.1.9). Catalysed by glucose-6-phosphate isomerase: 113667061.
Step 10: alpha-D-Glucose 6-phosphate <=> beta-D-Glucose 6-phosphate (R02739, EC 5.3.1.9). Catalysed by glucose-6-phosphate isomerase: 113667061.

[Reaction sequence 2]
Step 1: alpha-D-Glucose => alpha-D-Glucose 6-phosphate. ATP + alpha-D-Glucose <=> ADP + alpha-D-Glucose 6-phosphate (R01786, EC 2.7.1.1). Catalysed by hexokinase: 113669985, 113682922. Alternatively: alpha-D-Glucose + ADP <=> alpha-D-Glucose 6-phosphate + AMP (R09085, EC 2.7.1.147). Catalysed by ADP-dependent glucokinase: 113682128, 113682129.
Step 2: alpha-D-Glucose 6-phosphate <=> D-Fructose 6-phosphate. Reaction R13199 (113667061), as in step 9 of reaction sequence 1.
Step 3: D-Fructose 6-phosphate => D-Fructose 1,6-bisphosphate. ATP + D-Fructose 6-phosphate <=> ADP + D-Fructose 1,6-bisphosphate (R00756, EC 2.7.1.11). Catalysed by 6-phosphofructokinase 1: 113686166.
Step 4: D-Fructose 1,6-bisphosphate <=> Glycerone phosphate + D-Glyceraldehyde 3-phosphate (R01068, EC 4.1.2.13). Catalysed by fructose-bisphosphate aldolase, class I: 113685665.
Step 5: Glycerone phosphate <=> D-Glyceraldehyde 3-phosphate. D-Glyceraldehyde 3-phosphate <=> Glycerone phosphate (R01015, EC 5.3.1.1). Catalysed by triosephosphate isomerase (TIM): 113669145.
Step 6: D-Glyceraldehyde 3-phosphate <=> 3-Phospho-D-glyceroyl phosphate. D-Glyceraldehyde 3-phosphate + Orthophosphate + NAD+ <=> 3-Phospho-D-glyceroyl phosphate + NADH + H+ (R01061, EC 1.2.1.12). Catalysed by glyceraldehyde 3-phosphate dehydrogenase (phosphorylating): 113680495.
Step 7: 3-Phospho-D-glyceroyl phosphate <=> 3-Phospho-D-glycerate. ATP + 3-Phospho-D-glycerate <=> ADP + 3-Phospho-D-glyceroyl phosphate (R01512, EC 2.7.2.3). Catalysed by phosphoglycerate kinase: 113680378.
Step 8: 3-Phospho-D-glycerate <=> 2-Phospho-D-glycerate. 2-Phospho-D-glycerate <=> 3-Phospho-D-glycerate (R01518, EC 5.4.2.12). Catalysed by 2,3-bisphosphoglycerate-independent phosphoglycerate mutase: 113670039.
Step 9: 2-Phospho-D-glycerate <=> Phosphoenolpyruvate. 2-Phospho-D-glycerate <=> Phosphoenolpyruvate + H2O (R00658, EC 4.2.1.11). Catalysed by enolase 1/2/3: 113664229; enolase 4: 113676465.
Step 10: Phosphoenolpyruvate => Pyruvate. ATP + Pyruvate <=> ADP + Phosphoenolpyruvate (R00200, EC 2.7.1.40). Catalysed by pyruvate kinase: 113679853.

[Reaction sequence 3]
Step 1: Oxaloacetate + Acetyl-CoA <=> Citrate. Citrate + CoA <=> Acetyl-CoA + H2O + Oxaloacetate (R00351, EC 2.3.3.1). Catalysed by citrate synthase: 113684219.
Step 2: Citrate => Isocitrate. Citrate <=> cis-Aconitate + H2O (R01325, EC 4.2.1.3). Catalysed by aconitate hydratase: 113668294, 113670515. Then: Isocitrate <=> cis-Aconitate + H2O (R01900, EC 4.2.1.3). Catalysed by aconitate hydratase: 113668294, 113670515. Alternatively: Citrate <=> Isocitrate (R01324, EC 4.2.1.3). Catalysed by aconitate hydratase: 113668294, 113670515.
Step 3: Isocitrate => 2-Oxoglutarate. Isocitrate + NADP+ <=> Oxalosuccinate + NADPH + H+ (R01899, EC 1.1.1.42). Catalysed by isocitrate dehydrogenase: 113672502, 113672927. Then: Oxalosuccinate <=> 2-Oxoglutarate + CO2 (R00268, EC 1.1.1.42). Catalysed by isocitrate dehydrogenase: 113672502, 113672927. Alternatively: Isocitrate + NADP+ <=> 2-Oxoglutarate + CO2 + NADPH + H+ (R00267, EC 1.1.1.42). Catalysed by isocitrate dehydrogenase: 113672502, 113672927. Alternatively: Isocitrate + NAD+ <=> 2-Oxoglutarate + CO2 + NADH + H+ (R00709, EC 1.1.1.41). Catalysed by isocitrate dehydrogenase (NAD+): 113664282, 113668996, 113680768.

[Reaction sequence 4]
Step 1: Glycine + Lipoylprotein <=> [Protein]-S8-aminomethyldihydrolipoyllysine + CO2 (R03425, EC 1.4.4.2). Catalysed by glycine cleavage system P protein (glycine dehydrogenase): 113668909.
Step 2: [Protein]-S8-aminomethyldihydrolipoyllysine + Tetrahydrofolate <=> Dihydrolipoylprotein + 5,10-Methylenetetrahydrofolate + Ammonia (R04125, EC 2.1.2.10). Catalysed by glycine cleavage system T protein (aminomethyltransferase): 113686505.
Step 3: Dihydrolipoylprotein => Lipoylprotein. Dihydrolipoylprotein + NAD+ <=> Lipoylprotein + NADH + H+ (R03815, EC 1.8.1.4). Catalysed by dihydrolipoyl dehydrogenase: 113681900.
Step 4: From the substrate of step 2: Glycine + Tetrahydrofolate => Ammonia + 5,10-Methylenetetrahydrofolate. Glycine + Tetrahydrofolate + NAD+ <=> 5,10-Methylenetetrahydrofolate + Ammonia + CO2 + NADH + H+ (R01221, EC 1.4.1.27). Catalysed by glycine cleavage system P protein (glycine dehydrogenase): 113668909; dihydrolipoyl dehydrogenase: 113681900; glycine cleavage system T protein (aminomethyltransferase): 113686505; glycine cleavage system H protein: 113665675.

[Reaction sequence 5]
Step 1: 3-Phospho-D-glycerate => 3-Phosphonooxypyruvate. 3-Phospho-D-glycerate + NAD+ <=> 3-Phosphonooxypyruvate + NADH + H+ (R01513, EC 1.1.1.95). Catalysed by D-3-phosphoglycerate dehydrogenase / 2-oxoglutarate reductase: 113666994.
Step 2: 3-Phosphonooxypyruvate => O-Phospho-L-serine. O-Phospho-L-serine + 2-Oxoglutarate <=> 3-Phosphonooxypyruvate + L-Glutamate (R04173, EC 2.6.1.52). Catalysed by phosphoserine aminotransferase: 113668116.
Step 3: O-Phospho-L-serine => L-Serine. O-Phospho-L-serine + H2O <=> L-Serine + Orthophosphate (R00582, EC 3.1.3.3). Catalysed by phosphoserine phosphatase: 113685768.

[Reaction sequence 6]
Step 1: Propanoyl-CoA => (S)-Methylmalonyl-CoA. ATP + Propanoyl-CoA + HCO3- <=> ADP + Orthophosphate + (S)-Methylmalonyl-CoA (R01859, EC 6.4.1.3). Catalysed by propionyl-CoA carboxylase alpha subunit: 113673143; propionyl-CoA carboxylase beta subunit: 113669874.
Step 2: (S)-Methylmalonyl-CoA => (R)-Methylmalonyl-CoA. (R)-Methylmalonyl-CoA <=> (S)-Methylmalonyl-CoA (R02765, EC 5.1.99.1). Catalysed by methylmalonyl-CoA/ethylmalonyl-CoA epimerase: 113672648.
Step 3: (R)-Methylmalonyl-CoA <=> Succinyl-CoA (R00833, EC 5.4.99.2). Catalysed by methylmalonyl-CoA mutase: 113684245.

[Reaction sequence 7 (genes listed for only part of it)]
Step 1: CO2 + D-Ribulose 1,5-bisphosphate => 3-Phospho-D-glycerate. Reaction R00024. No gene is listed for this step.
Step 2: 3-Phospho-D-glycerate <=> 3-Phospho-D-glyceroyl phosphate. Reaction R01512 (113680378), as in step 7 of reaction sequence 2.
Step 3: 3-Phospho-D-glyceroyl phosphate <=> D-Glyceraldehyde 3-phosphate. Reaction R01061 (113680495), as in step 6 of reaction sequence 2.
Step 4: D-Glyceraldehyde 3-phosphate <=> Glycerone phosphate. Reaction R01015 (113669145), as in step 5 of reaction sequence 2.
Step 5: D-Glyceraldehyde 3-phosphate + Glycerone phosphate <=> D-Fructose 1,6-bisphosphate. Reaction R01068 (113685665), as in step 4 of reaction sequence 2.
Step 6: D-Fructose 1,6-bisphosphate => D-Fructose 6-phosphate. D-Fructose 1,6-bisphosphate + H2O <=> D-Fructose 6-phosphate + Orthophosphate (R00762, EC 3.1.3.11). Catalysed by fructose-1,6-bisphosphatase I: 113675599.
Step 7: D-Fructose 6-phosphate + D-Glyceraldehyde 3-phosphate <=> D-Erythrose 4-phosphate + D-Xylulose 5-phosphate. Reaction R01067 (113677222), as in step 8 of reaction sequence 1.
Step 8: D-Erythrose 4-phosphate + Glycerone phosphate => Sedoheptulose 1,7-bisphosphate. Sedoheptulose 1,7-bisphosphate <=> Glycerone phosphate + D-Erythrose 4-phosphate (R01829, EC 4.1.2.13). Catalysed by fructose-bisphosphate aldolase, class I: 113685665.
Step 9: From the product of step 7: D-Erythrose 4-phosphate + D-Fructose 6-phosphate <=> Sedoheptulose 7-phosphate + D-Glyceraldehyde 3-phosphate. Reaction R08575 (113676440), as in step 7 of reaction sequence 1.
Step 10: From the product of step 8: Sedoheptulose 1,7-bisphosphate => Sedoheptulose 7-phosphate. Reaction R01845. No gene is listed for this step.
Step 11: Sedoheptulose 7-phosphate + D-Glyceraldehyde 3-phosphate <=> D-Ribose 5-phosphate + D-Xylulose 5-phosphate. Reaction R01641 (113677222), as in step 6 of reaction sequence 1.
Step 12: D-Ribose 5-phosphate <=> D-Ribulose 5-phosphate. Reaction R01056 (113673337), as in step 5 of reaction sequence 1.
Step 13: From the product of step 11: D-Xylulose 5-phosphate <=> D-Ribulose 5-phosphate. Reaction R01529 (113679681), as in step 4 of reaction sequence 1.
Step 14: D-Ribulose 5-phosphate => D-Ribulose 1,5-bisphosphate. Reaction R01523. No gene is listed for this step.

[Reaction sequence 8]
Step 1: Acetyl-CoA + Oxaloacetate <=> Citrate. Reaction R00351 (113684219), as in step 1 of reaction sequence 3.
Step 2: Citrate => Isocitrate. Reaction R01325 (113668294, 113670515), as in step 2 of reaction sequence 3. Then: Reaction R01900 (113668294, 113670515), as in step 2 of reaction sequence 3. Alternatively: Reaction R01324 (113668294, 113670515), as in step 2 of reaction sequence 3.
Step 3: Isocitrate => 2-Oxoglutarate. Reaction R01899 (113672502, 113672927), as in step 3 of reaction sequence 3. Then: Reaction R00268 (113672502, 113672927), as in step 3 of reaction sequence 3. Alternatively: Reaction R00267 (113672502, 113672927), as in step 3 of reaction sequence 3. Alternatively: Reaction R00709 (113664282, 113668996, 113680768), as in step 3 of reaction sequence 3.
Step 4: 2-Oxoglutarate + Enzyme N6-(lipoyl)lysine => [Dihydrolipoyllysine-residue succinyltransferase] S-succinyldihydrolipoyllysine. 2-Oxoglutarate + Thiamin diphosphate <=> 3-Carboxy-1-hydroxypropyl-ThPP + CO2 (R00621, EC 1.2.4.2). Catalysed by 2-oxoglutarate dehydrogenase E1 component: 113682281. Then: 3-Carboxy-1-hydroxypropyl-ThPP + Enzyme N6-(lipoyl)lysine <=> [Dihydrolipoyllysine-residue succinyltransferase] S-succinyldihydrolipoyllysine + Thiamin diphosphate (R03316, EC 1.2.4.2). Catalysed by 2-oxoglutarate dehydrogenase E1 component: 113682281. Alternatively: 2-Oxoglutarate + Enzyme N6-(lipoyl)lysine <=> [Dihydrolipoyllysine-residue succinyltransferase] S-succinyldihydrolipoyllysine + CO2 (R01700, EC 1.2.4.2). Catalysed by 2-oxoglutarate dehydrogenase E1 component: 113682281.
Step 5: [Dihydrolipoyllysine-residue succinyltransferase] S-succinyldihydrolipoyllysine => Succinyl-CoA + Enzyme N6-(dihydrolipoyl)lysine. Succinyl-CoA + Enzyme N6-(dihydrolipoyl)lysine <=> CoA + [Dihydrolipoyllysine-residue succinyltransferase] S-succinyldihydrolipoyllysine (R02570, EC 2.3.1.61). Catalysed by 2-oxoglutarate dehydrogenase E2 component (dihydrolipoamide succinyltransferase): 113684447.
Step 6: Enzyme N6-(dihydrolipoyl)lysine => Enzyme N6-(lipoyl)lysine. Enzyme N6-(dihydrolipoyl)lysine + NAD+ <=> Enzyme N6-(lipoyl)lysine + NADH + H+ (R07618, EC 1.8.1.4). Catalysed by dihydrolipoyl dehydrogenase: 113681900.
Step 7: Succinyl-CoA <=> Succinate. GTP + Succinate + CoA <=> GDP + Orthophosphate + Succinyl-CoA (R00432, EC 6.2.1.4). Catalysed by succinyl-CoA synthetase alpha subunit: 113680263; succinyl-CoA synthetase beta subunit: 113676588, 113686564. Alternatively: ITP + Succinate + CoA <=> IDP + Orthophosphate + Succinyl-CoA (R00727, EC 6.2.1.4). Catalysed by succinyl-CoA synthetase alpha subunit: 113680263; succinyl-CoA synthetase beta subunit: 113676588, 113686564.
Step 8: Succinate <=> Fumarate. Quinone + Succinate <=> Hydroquinone + Fumarate (R02164, EC 1.3.5.1). Catalysed by succinate dehydrogenase (ubiquinone) flavoprotein subunit: 113674379; succinate dehydrogenase (ubiquinone) iron-sulfur subunit: 113682506; succinate dehydrogenase (ubiquinone) membrane anchor subunit: 113686334.
Step 9: Fumarate <=> (S)-Malate. (S)-Malate <=> Fumarate + H2O (R01082, EC 4.2.1.2). Catalysed by fumarate hydratase, class II: 113667180.
Step 10: (S)-Malate <=> Oxaloacetate. (S)-Malate + NAD+ <=> Oxaloacetate + NADH + H+ (R00342, EC 1.1.1.37). Catalysed by malate dehydrogenase: 113667217; malate dehydrogenase: 113686005.

[Reaction sequence 9 (genes listed for only part of it)]
Step 1: D-Ribulose 1,5-bisphosphate => 2-Phosphoglycolate + 3-Phospho-D-glycerate. Reaction R03140. No gene is listed for this step.
Step 2: 2-Phosphoglycolate => Glycolate. 2-Phosphoglycolate + H2O <=> Glycolate + Orthophosphate (R01334, EC 3.1.3.18). Catalysed by phosphoglycolate phosphatase: 113680921.
Step 3: Glycolate + Oxygen <=> Glyoxylate + Hydrogen peroxide (R00475, EC 1.1.3.15). Catalysed by (S)-2-hydroxy-acid oxidase: 113671181, 113677328.
Step 4: Hydrogen peroxide => Oxygen. 2 Hydrogen peroxide <=> Oxygen + 2 H2O (R00009, EC 1.11.1.6). Catalysed by catalase: 113674752, 113674839.
Step 5: From the product of step 3: Glyoxylate + L-Glutamate => 2-Oxoglutarate + Glycine. Glycine + 2-Oxoglutarate <=> Glyoxylate + L-Glutamate (R00372, EC 2.6.1.44). Catalysed by alanine-glyoxylate transaminase / (R)-3-amino-2-methylpropionate-pyruvate transaminase: 113666683; alanine-glyoxylate transaminase / serine-glyoxylate transaminase / serine-pyruvate transaminase: 113671821, 113671855.
Alternative to step 5: Glyoxylate => Glycine. L-Alanine + Glyoxylate <=> Pyruvate + Glycine (R00369, EC 2.6.1.44). Catalysed by alanine-glyoxylate transaminase / (R)-3-amino-2-methylpropionate-pyruvate transaminase: 113666683; alanine-glyoxylate transaminase / serine-glyoxylate transaminase / serine-pyruvate transaminase: 113671821, 113671855.
Step 6: Glycine => L-Serine. 5,10-Methylenetetrahydrofolate + Glycine + H2O <=> Tetrahydrofolate + L-Serine (R00945, EC 2.1.2.1). Catalysed by glycine hydroxymethyltransferase: 113676007, 113686384.
Step 7: L-Serine + Glyoxylate <=> Hydroxypyruvate + Glycine (R00588, EC 2.6.1.45). Catalysed by alanine-glyoxylate transaminase / serine-glyoxylate transaminase / serine-pyruvate transaminase: 113671821, 113671855.
Step 8: Hydroxypyruvate => D-Glycerate. Reaction R01388 or R01392. No gene is listed for this step.
Step 9: D-Glycerate => 3-Phospho-D-glycerate. Reaction R01514. No gene is listed for this step.
Step 10: From the product of step 7: Glycine => Ammonia. Reaction R01221 (113668909, 113681900, 113686505, 113665675), as in step 4 of reaction sequence 4.

[Reaction sequence 10 (genes listed for only part of it)]
Step 1: Propanoyl-CoA => Propenoyl-CoA. Electron-transferring flavoprotein + Propanoyl-CoA <=> Reduced electron-transferring flavoprotein + Propenoyl-CoA (R04432, EC 1.3.8.1). Catalysed by butyryl-CoA dehydrogenase: 113665142. Alternatively: Propanoyl-CoA + Oxygen <=> Propenoyl-CoA + Hydrogen peroxide (R12356, EC 1.3.3.6). Catalysed by acyl-CoA oxidase: 113673079, 113676114, 113682342, 113682820, 113684416.
Step 2: Propenoyl-CoA => 3-Hydroxypropionyl-CoA. 3-Hydroxypropionyl-CoA <=> Propenoyl-CoA + H2O (R03045, EC 4.2.1.17). Catalysed by enoyl-CoA hydratase: 113678566.
Step 3: 3-Hydroxypropionyl-CoA => 3-Hydroxypropanoate. 3-Hydroxypropanoate + CoA <=> 3-Hydroxypropionyl-CoA + H2O (R03158, EC 3.1.2.4). Catalysed by 3-hydroxyisobutyryl-CoA hydrolase: 113672566.
Step 4: 3-Hydroxypropanoate => 3-Oxopropanoate. Reaction R01608. No gene is listed for this step.
Step 5: 3-Oxopropanoate => Acetyl-CoA. 3-Oxopropanoate + CoA + NAD+ <=> Acetyl-CoA + CO2 + NADH + H+ (R00705, EC 1.2.1.18, 1.2.1.27). Catalysed by malonate-semialdehyde dehydrogenase (acetylating) / methylmalonate-semialdehyde dehydrogenase: 113683485. Alternatively: 3-Oxopropanoate + CoA + NADP+ <=> Acetyl-CoA + CO2 + NADPH + H+ (R00706, EC 1.2.1.18). Catalysed by malonate-semialdehyde dehydrogenase (acetylating) / methylmalonate-semialdehyde dehydrogenase: 113683485.

[Further reactions]
Crotonoyl-CoA <=> (S)-3-Hydroxybutanoyl-CoA. (S)-3-Hydroxybutanoyl-CoA <=> Crotonoyl-CoA + H2O (R03026, EC 4.2.1.17). Catalysed by enoyl-CoA hydratase: 113678566.
Acetoacetyl-CoA <=> Acetyl-CoA. 2 Acetyl-CoA <=> CoA + Acetoacetyl-CoA (R00238, EC 2.3.1.9). Catalysed by acetyl-CoA C-acetyltransferase: 113671983, 113678796.
(2S)-Ethylmalonyl-CoA <=> (2R)-Ethylmalonyl-CoA (R09979, EC 5.1.99.1). Catalysed by methylmalonyl-CoA/ethylmalonyl-CoA epimerase: 113672648.
Pyruvate => Oxaloacetate. ATP + Pyruvate + HCO3- <=> ADP + Orthophosphate + Oxaloacetate (R00344, EC 6.4.1.1). Catalysed by pyruvate carboxylase: 113677570.
D-Glycerate => 2-Phospho-D-glycerate. D-Glycerate + ATP <=> 2-Phospho-D-glycerate + ADP (R08572, EC 2.7.1.165). Catalysed by glycerate 2-kinase: 113677920.
Oxaloacetate <=> L-Aspartate. L-Aspartate + 2-Oxoglutarate <=> Oxaloacetate + L-Glutamate (R00355, EC 2.6.1.1). Catalysed by aspartate aminotransferase, cytoplasmic: 113669683; aspartate aminotransferase, mitochondrial: 113668032.
Pyruvate <=> L-Alanine. L-Alanine + 2-Oxoglutarate <=> Pyruvate + L-Glutamate (R00258, EC 2.6.1.2). Catalysed by alanine transaminase: 113665073, 113669059, 113677425.
Acetate => Acetyl-CoA. ATP + Acetate + CoA <=> AMP + Diphosphate + Acetyl-CoA (R00235, EC 6.2.1.1). Catalysed by acetyl-CoA synthetase: 113686215.
Glycerone => Glycerone phosphate. ATP + Glycerone <=> ADP + Glycerone phosphate (R01011, EC 2.7.1.29). Catalysed by triose/dihydroxyacetone kinase / FAD-AMP lyase (cyclizing): 113677511.
(S)-Malate <=> Pyruvate + CO2. (S)-Malate + NADP+ <=> Pyruvate + CO2 + NADPH + H+ (R00216, EC 1.1.1.40). Catalysed by malate dehydrogenase (oxaloacetate-decarboxylating)(NADP+): 113672043.
O-Acetyl-L-serine + Hydrogen sulfide => L-Cysteine. O-Acetyl-L-serine + Hydrogen sulfide <=> L-Cysteine + Acetate (R00897, EC 2.5.1.47). Catalysed by cysteine synthase: 113683622.
D-Ribose 5-phosphate <=> 5-Phospho-alpha-D-ribose 1-diphosphate. ATP + D-Ribose 5-phosphate <=> AMP + 5-Phospho-alpha-D-ribose 1-diphosphate (R01049, EC 2.7.6.1). Catalysed by ribose-phosphate pyrophosphokinase: 113676822.
2-Oxoglutarate <=> L-Glutamate. L-Glutamate + NADP+ + H2O <=> 2-Oxoglutarate + Ammonia + NADPH + H+ (R00248, EC 1.4.1.3). Catalysed by glutamate dehydrogenase (NAD(P)+): 113677244.
Pyruvate => Acetyl-CoA. Pyruvate + CoA + NAD+ <=> Acetyl-CoA + CO2 + NADH + H+ (R00209, EC 1.2.1.104). Catalysed by pyruvate dehydrogenase E1 component subunit alpha: 113664324; pyruvate dehydrogenase E1 component subunit beta: 113685556; dihydrolipoyl dehydrogenase: 113681900; pyruvate dehydrogenase E2 component (dihydrolipoyllysine-residue acetyltransferase): 113669741.
Butanoyl-CoA => Crotonoyl-CoA. Butanoyl-CoA + FAD <=> FADH2 + Crotonoyl-CoA (R01175, EC 1.3.3.6, 1.3.8.1). Catalysed by acyl-CoA oxidase: 113673079, 113676114, 113682342, 113682820, 113684416; butyryl-CoA dehydrogenase: 113665142.
2-Oxoglutarate => Succinyl-CoA. 2-Oxoglutarate + CoA + NAD+ <=> Succinyl-CoA + CO2 + NADH + H+ (R08549, EC 1.2.1.105). Catalysed by 2-oxoglutarate dehydrogenase E1 component: 113682281; dihydrolipoyl dehydrogenase: 113681900; 2-oxoglutarate dehydrogenase E2 component (dihydrolipoamide succinyltransferase): 113684447.
alpha-D-Glucose 6-phosphate <=> beta-D-Fructose 6-phosphate (R02740, EC 5.3.1.9). Catalysed by glucose-6-phosphate isomerase: 113667061.
L-Serine => Ammonia + Pyruvate. L-Serine <=> Pyruvate + Ammonia (R00220, EC 4.3.1.17, 4.3.1.19). Catalysed by threonine dehydratase: 113665587, 113671232, 113671243, 113682127; L-serine/L-threonine ammonia-lyase: 113686114.
Ammonia => Carbamoyl phosphate. 2 ATP + Ammonia + CO2 + H2O <=> 2 ADP + Orthophosphate + Carbamoyl phosphate (R00149, EC 6.3.4.16). Catalysed by carbamoyl-phosphate synthase (ammonia): 113673921.
D-Gluconic acid => 6-Phospho-D-gluconate. ATP + D-Gluconic acid <=> ADP + 6-Phospho-D-gluconate (R01737, EC 2.7.1.12). Catalysed by gluconokinase: 113675663.
Formaldehyde => Formate. S-Formylglutathione + H2O <=> Formate + Glutathione (R00527, EC 3.1.2.12). Catalysed by S-formylglutathione hydrolase: 113685113.
Formaldehyde => Formate. S-(Hydroxymethyl)glutathione + NAD+ <=> S-Formylglutathione + NADH + H+ (R06983, EC 1.1.1.284). Catalysed by S-(hydroxymethyl)glutathione dehydrogenase / alcohol dehydrogenase: 113673866, 113675058.
D-Glucono-1,5-lactone => D-Gluconic acid. D-Glucono-1,5-lactone + H2O <=> D-Gluconic acid (R01519, EC 3.1.1.17). Catalysed by gluconolactonase: 113665782.

The pathway described above: Carbon metabolism - Pocillopora damicornis (lace coral)
KEGG pathway pdam01200
Class: Pathway map

Carbon metabolism is the most basic aspect of life. This map presents an overall view of central carbon metabolism, where the number of carbons is shown for each compound denoted by a circle, excluding a cofactor (CoA, CoM, THF, or THMPT) that is replaced by an asterisk. The map contains carbon utilization pathways of glycolysis (map00010), pentose phosphate pathway (map00030), and citrate cycle (map00020), and six known carbon fixation pathways (map00710 and map00720) as well as some pathways of methane metabolism (map00680). The six carbon fixation pathways are: (1) reductive pentose phosphate cycle (Calvin cycle) in plants and cyanobacteria that perform oxygenic photosynthesis, (2) reductive citrate cycle in photosynthetic green sulfur bacteria and some chemolithoautotrophs, (3) 3-hydroxypropionate bi-cycle in photosynthetic green nonsulfur bacteria, two variants of 4-hydroxybutyrate pathways in Crenarchaeota called (4) hydroxypropionate-hydroxybutyrate cycle and (5) dicarboxylate-hydroxybutyrate cycle, and (6) reductive acetyl-CoA pathway in methanogenic bacteria.

[Modules complete in this genome]
Serine biosynthesis, glycerate-3P => serine (M00020)
Citrate cycle, first carbon oxidation, oxaloacetate => 2-oxoglutarate (M00010)
Glycolysis, core module involving three-carbon compounds (M00002)
Pentose phosphate pathway (Pentose phosphate cycle) (M00004)
PRPP biosynthesis, ribose-5P => PRPP (M00005)
Pentose phosphate pathway, oxidative phase, glucose-6P => ribulose-5P (M00006)
Glycolysis (Embden-Meyerhof pathway), glucose => pyruvate (M00001)
Pentose phosphate pathway, non-oxidative phase, fructose-6P => ribose-5P (M00007)
Propanoyl-CoA metabolism, propanoyl-CoA => succinyl-CoA (M00741)
Glycine cleavage system (M00621)
Pyruvate oxidation, pyruvate => acetyl-CoA (M00307)
